Galactose metabolism - Betaproteobacteria bacterium UKL13-2
KEGG pathway beb00052
Organism: Betaproteobacteria bacterium UKL13-2 (Prokaryotes > Bacteria > Betaproteobacteria > unclassified Betaproteobacteria)
Derived from the reference map by orthology, which does not show that the pathway is active here.
Class: Metabolism > Carbohydrate metabolism

## Reactions
* UDP-alpha-D-galactose <=> UDP-glucose. UDP-glucose <=> UDP-alpha-D-galactose (R00291, EC 5.1.3.2). Catalysed by UDP-glucose 4-epimerase: AEM42_12710.
* D-Tagatose 6-phosphate <=> D-Tagatose 1,6-bisphosphate. D-Tagatose 6-phosphate + ATP <=> D-Tagatose 1,6-bisphosphate + ADP (R03236, EC 2.7.1.11). Catalysed by ATP-dependent phosphofructokinase / diphosphate-dependent phosphofructokinase: AEM42_05710.
* alpha-D-Glucose <=> alpha-D-Glucose 6-phosphate. ATP + alpha-D-Glucose <=> ADP + alpha-D-Glucose 6-phosphate (R01786, EC 2.7.1.2). Catalysed by glucokinase: AEM42_02480.
* D-Glucose 1-phosphate <=> UDP-glucose. UTP + D-Glucose 1-phosphate <=> Diphosphate + UDP-glucose (R00289, EC 2.7.7.9). Catalysed by UTP--glucose-1-phosphate uridylyltransferase: AEM42_12465.
* D-Glucose 1-phosphate <=> alpha-D-Glucose 6-phosphate (R00959, EC 5.4.2.2). Catalysed by phosphomannomutase / phosphoglucomutase: AEM42_07000.
